One subsystem of (lab-llac1363)-(Lactococcus_lactis_MG1363).seqplus (SystemsBioinformatics/cbmpy-metadraft), a genome-scale metabolic model of an organism or community that the file does not name: 9 reactions and 1 gene.

- L Tyrosine + S 3 Methyl 2 oxopentanoate <=> 3 4 Hydroxyphenyl pyruvate + L Isoleucine in the cytosol. aromatic amino acid aminotransferase tyrosine, encoded by LLMG_RS00370.
- Indolepyruvate + L Tyrosine <=> 3 4 Hydroxyphenyl pyruvate + L Tryptophan in the cytosol. aromatic amino acid aminotransferase tyrosine, encoded by LLMG_RS00370.
- L Tyrosine + Phenylpyruvate <=> 3 4 Hydroxyphenyl pyruvate + L Phenylalanine in the cytosol. aromatic amino acid aminotransferase tyrosine, encoded by LLMG_RS00370.
- 4 Methyl 2 oxopentanoate + L Tyrosine <=> L Leucine + 3 4 Hydroxyphenyl pyruvate in the cytosol. aromatic amino acid aminotransferase tyrosine, encoded by LLMG_RS00370.
- 4 Methyl 2 oxopentanoate + L Tryptophan <=> Indolepyruvate + L Leucine in the cytosol. aromatic amino acid aminotransferase tryptophan, encoded by LLMG_RS00370.
- L Tryptophan + S 3 Methyl 2 oxopentanoate <=> Indolepyruvate + L Isoleucine in the cytosol. aromatic amino acid aminotransferase tryptophan, encoded by LLMG_RS00370.
- L Phenylalanine + S 3 Methyl 2 oxopentanoate <=> L Isoleucine + Phenylpyruvate in the cytosol. aromatic amino acid aminotransferase phenylalanine, encoded by LLMG_RS00370.
- Indolepyruvate + L Phenylalanine <=> L Tryptophan + Phenylpyruvate in the cytosol. aromatic amino acid aminotransferase phenylalanine, encoded by LLMG_RS00370.
- 4 Methyl 2 oxopentanoate + L Phenylalanine <=> L Leucine + Phenylpyruvate in the cytosol. aromatic amino acid aminotransferase phenylalanine, encoded by LLMG_RS00370.

Subsystem: GENE ASSOCIATION: llmg 0066PROTEIN CLASS: PROTEIN ASSOCIATION: Arat